A KEGG organism pathway
Organism: Bifidobacterium longum subsp. longum GT15 (Prokaryotes > Bacteria > Actinomycetota > Bifidobacterium)
Projected from a reference pathway through KEGG orthologs, so not all of it need apply to this organism.
Only part of this genome's gene assignments is listed here.

[Reactions]
* L-Valine <=> 3-Methyl-2-oxobutanoic acid. L-Valine + 2-Oxoglutarate <=> 3-Methyl-2-oxobutanoic acid + L-Glutamate (R01214, EC 2.6.1.42). Catalysed by branched-chain amino acid aminotransferase: BLGT_04825.
* Pantothenate => D-4'-Phosphopantothenate. ATP + Pantothenate <=> ADP + D-4'-Phosphopantothenate (R03018, EC 2.7.1.33). Catalysed by type III pantothenate kinase: BLGT_03060.
* Dephospho-CoA => CoA. ATP + Dephospho-CoA <=> ADP + CoA (R00130, EC 2.7.1.24). Catalysed by dephospho-CoA kinase: BLGT_04005.
* 3-Aminopropanal => beta-Alanine. 3-Aminopropanal + NAD+ + H2O <=> beta-Alanine + NADH + H+ (R00904, EC 1.2.1.3). Catalysed by aldehyde dehydrogenase (NAD+): BLGT_03340.
* CoA + Apo-[acyl-carrier protein] => Acyl-carrier protein + Adenosine 3',5'-bisphosphate. CoA + Apo-[acyl-carrier protein] <=> Adenosine 3',5'-bisphosphate + Acyl-carrier protein (R01625, EC 2.7.8.7). Catalysed by holo-[acyl-carrier protein] synthase: BLGT_09290.
* Pyruvate => (S)-2-Acetolactate. (S)-2-Acetolactate + CO2 <=> 2 Pyruvate (R00226, EC 2.2.1.6). Catalysed by acetolactate synthase I/II/III large subunit: BLGT_02050; acetolactate synthase I/III small subunit: BLGT_02045.
* (S)-2-Acetolactate => (R)-2,3-Dihydroxy-3-methylbutanoate. (R)-2,3-Dihydroxy-3-methylbutanoate + NADP+ <=> (S)-2-Acetolactate + NADPH + H+ (R04439, EC 1.1.1.86). Catalysed by ketol-acid reductoisomerase: BLGT_00835, BLGT_00840.
* (R)-2,3-Dihydroxy-3-methylbutanoate => 3-Methyl-2-oxobutanoic acid. (R)-2,3-Dihydroxy-3-methylbutanoate <=> 3-Methyl-2-oxobutanoic acid + H2O (R04441, EC 4.2.1.9). Catalysed by dihydroxy-acid dehydratase: BLGT_07870.
* 3-Ureidopropionate => beta-Alanine. 3-Ureidopropionate + H2O <=> beta-Alanine + CO2 + Ammonia (R00905, EC 3.5.1.6). Catalysed by beta-ureidopropionase: BLGT_02085.
* Pantetheine => Pantetheine 4'-phosphate. ATP + Pantetheine <=> ADP + Pantetheine 4'-phosphate (R02971, EC 2.7.1.33). Catalysed by type III pantothenate kinase: BLGT_03060.
* N-((R)-Pantothenoyl)-L-cysteine => (R)-4'-Phosphopantothenoyl-L-cysteine. ATP + N-((R)-Pantothenoyl)-L-cysteine <=> ADP + (R)-4'-Phosphopantothenoyl-L-cysteine (R04391, EC 2.7.1.33). Catalysed by type III pantothenate kinase: BLGT_03060.

This pathway is Pantothenate and CoA biosynthesis - Bifidobacterium longum subsp. longum GT15.
KEGG pathway blz00770
Class: Metabolism > Metabolism of cofactors and vitamins

[Modules complete in this genome]
* Valine/isoleucine biosynthesis, pyruvate => valine / 2-oxobutanoate => isoleucine (M00019)
